Fatty Acid Degradation in Corynebacterium oculi
Subsystem of 1544416.3 (emmamglass/ProbioticsAndWomensHealth), a genome-scale metabolic model of Corynebacterium oculi. It holds 10 reactions and 17 genes.
The model file names no subsystems; reactions are grouped by the subsystem or pathway that their identifiers have in BiGG, VMH, KEGG or MetaCyc, so a group may be only a fragment of its pathway.
Gene identifiers with a prefix, such as cxe:FOB82_05775, appear to be sequence matches in KEGG and can belong to other species.

1. Butanoyl-CoA:oxygen 2-oxidoreductase (rxn31412_c), EC 1.3.3.6, 1.3.8.1, 1.3.99.-
   Butyryl-CoA + FAD <-> Crotonyl-CoA + FADH2  (cytosol)
   Genes: cxe:FOB82_05775 or fnu:FN1424 or thu:AC731_017840

2. Probable Enoyl-Coa Hydratase/Isomerase (rxn34630_c), EC 4.2.1.-, 4.2.1.17, 4.2.1.55
   Crotonyl-CoA + H2O <-> (S)-3-Hydroxybutyryl-CoA  (cytosol)
   Genes: chn:A605_04550 or dex:HWD60_13890 or csan:E3227_00370 or nbe:Back2_20480

3. Long-Chain-3-Hydroxyacyl-Coa Dehydrogenase (rxn27455_c), EC 1.1.1.211, 1.1.1.35
   NAD + (S)-3-Hydroxybutyryl-CoA <-> NADH + H+ + Acetoacetyl-CoA  (cytosol)
   Genes: csan:E3227_06540 or cbw:RR42_s3042

4. Acetyl-Coa C-Acyltransferase, Putative / 3-Ketoacyl-Coa Thiolase, Putative (rxn31210_c), EC 2.3.1.9
   2 Acetyl-CoA <-> Acetoacetyl-CoA + CoA  (cytosol)
   Genes: cfk:CFRA_00740 or csan:E3227_06535

5. Glutaryl-CoA:(acceptor) 2,3-oxidoreductase (decarboxylating) (rxn01802_c), EC 1.3.99.7
   Glutaryl-CoA + FAD + H+ <-> CO2 + Crotonyl-CoA + FADH2  (cytosol)
   Genes: csan:E3227_06555

6. Lauroyl-CoA:(acceptor) 2,3-oxidoreductase (rxn31441_c), EC 1.3.3.6, 1.3.99.-, 1.3.99.13
   FADH2 + (2E)-Dodecenoyl-CoA -> Lauroyl-CoA + FAD  (cytosol)
   Genes: cxe:FOB82_05775 or thu:AC731_017840

7. Octanoyl-CoA:oxygen 2-oxidoreductase (rxn31439_c), EC 1.3.3.6, 1.3.99.-, 1.3.99.13
   FADH2 + (2E)-Octenoyl-CoA -> Octanoyl-CoA + FAD  (cytosol)
   Genes: cxe:FOB82_05775 or thu:AC731_017840

8. Decanoyl-CoA:(acceptor) 2,3-oxidoreductase (rxn31451_c), EC 1.3.3.6, 1.3.99.-, 1.3.99.13
   FADH2 + (2E)-Decenoyl-CoA -> Decanoyl-CoA + FAD  (cytosol)
   Genes: cxe:FOB82_05775 or thu:AC731_017840

9. primary_alcohol:NAD+ oxidoreductase (rxn05871_c), EC 1.1.1.1, 1.1.1.71
   1-Alcohol + NAD <-> NADH + H+ + RCHO  (cytosol)
   Genes: paed:G5B38_01195 or bln:Blon_1915 or ncl:C5F47_08205 or ret:RHE_CH00460

10. Aldehyde:NAD+ oxidoreductase (rxn15053_c), EC 1.2.1.3, 1.2.1.5
   H2O + NAD + RCHO <-> Fatty acid + NADH + 2 H+  (cytosol)
   Genes: sld:T261_0279